One subsystem of SRR9220087.asm1 (Gibbons-Lab/2021_microbiome_course_data), a genome-scale metabolic model of an organism or community that the file does not name: 18 reactions and 12 genes.
The model file names no subsystems; reactions are grouped by the subsystem or pathway that their identifiers have in BiGG, VMH, KEGG or MetaCyc, so a group may be only a fragment of its pathway.

- Allantoate + H2O <=> (-)-Ureidoglycolate + Urea in the cytosol. Allantoate amidinohydrolase  reversible (EC 3.5.3.4), no gene assigned.
- ATP + Alpha-D-Ribose 5-phosphate <=> AMP + H+ + 5-Phospho-alpha-D-ribose 1-diphosphate in the cytosol. Phosphoribosylpyrophosphate synthetase (EC 2.7.6.1), encoded by k141_12_13.
- ATP + 5-Phospho-alpha-D-ribose 1-diphosphate => Diphosphate + 1-(5-Phosphoribosyl)-ATP in the cytosol. ATP phosphoribosyltransferase (EC 2.4.2.17), encoded by k141_52_122.
- H2O + 1-(5-Phosphoribosyl)-ATP => H+ + Diphosphate + 1-(5-Phosphoribosyl)-AMP in the cytosol. Phosphoribosyl-ATP pyrophosphatase (EC 3.6.1.31), encoded by k141_52_113 or k141_52_115 or k141_52_121.
- H2O + 1-(5-Phosphoribosyl)-AMP => 1-(5-Phosphoribosyl)-5-[(5-phosphoribosylamino)methylideneamino]imidazole-4-carboxamide in the cytosol. Phosphoribosyl-AMP cyclohydrolase (EC 3.5.4.19), encoded by k141_52_115 or k141_52_121.
- 1-(5-Phosphoribosyl)-5-[(5-phosphoribosylamino)methylideneamino]imidazole-4-carboxamide <=> 5-[(5-phospho-1-deoxyribulos-1-ylamino)methylideneamino]-1-(5-phosphoribosyl)imidazole-4-carboxamide in the cytosol. 1-(5-phosphoribosyl)-5-[(5-phosphoribosylamino)methylideneamino)imidazole-4-carboxamide isomerase (EC 5.3.1.16), encoded by k141_52_117.
- L-Glutamine + 5-[(5-phospho-1-deoxyribulos-1-ylamino)methylideneamino]-1-(5-phosphoribosyl)imidazole-4-carboxamide => 5-Amino-1-(5-Phospho-D-ribosyl)imidazole-4-carboxamide + D-erythro-1-(Imidazol-4-yl)glycerol 3-phosphate + L-Glutamate + H+ in the cytosol. Imidazole-glycerol-3-phosphate synthase (EC 2.4.2.-, 4.1.3.-), encoded by k141_52_116 or k141_52_118 or (k141_52_116 and k141_52_118).
- D-erythro-1-(Imidazol-4-yl)glycerol 3-phosphate => H2O + 3-(Imidazol-4-yl)-2-oxopropyl phosphate in the cytosol. Imidazoleglycerol-phosphate dehydratase (EC 4.2.1.19), encoded by k141_52_119.
- L-Glutamate + 3-(Imidazol-4-yl)-2-oxopropyl phosphate => 2-Oxoglutarate + L-Histidinol phosphate in the cytosol. Histidinol-phosphate transaminase (EC 2.6.1.9), encoded by k141_16_10 or k141_52_120.
- H2O + L-Histidinol phosphate => L-Histidinol + Phosphate in the cytosol. Histidinol-phosphatase (EC 3.1.3.15), encoded by k141_52_119.
- H2O + L-Histidinol + 2 NAD+ => 3 H+ + L-Histidine + 2 NADH in the cytosol. Histidinol dehydrogenase, cytosol (EC 1.1.1.23), encoded by k141_52_121.
- L-Histidine => Ammonium + Urocanate in the cytosol. Histidase r (EC 4.3.1.3), no gene assigned.
- H2O + Urocanate => 4-Imidazolone-5-propanoate in the cytosol. Urocanase (EC 4.2.1.49), no gene assigned.
- 4-Imidazolone-5-propanoate + H2O => N-Formimidoyl-L-glutamate in the cytosol. Imidazolonepropionase (EC 3.5.2.7), encoded by k141_10_6.
- N-Formimidoyl-L-glutamate + H2O => Formamide + L-Glutamate in the cytosol. Formimidoylglutamase (EC 3.5.3.8), no gene assigned.
- H2O + L-Histidinol + 2 NAD+ => 3 H+ + L-Histidine + 2 NADH in the cytosol. Histidinol dehydrogenase (EC 1.1.1.23), encoded by k141_52_121.
- L-Histidinol + NAD+ <=> H+ + L-histidinal + NADH in the cytosol. Histidinol dehydrogenase step (Histidinal forming), encoded by k141_52_121.
- H2O + L-histidinal + NAD+ => 2 H+ + L-Histidine + NADH in the cytosol. Histidinol dehydrogenase (histidine forming), encoded by k141_52_121.

Genes: k141_52_122, k141_52_121, k141_52_119, k141_16_10, k141_52_120, k141_52_116, k141_52_118, k141_10_6, k141_52_115, k141_52_113, k141_52_117, k141_12_13

Subsystem: Histidine metabolism